# Cardiolipin Biosynthesis CL(10:0/16:0/19:0/25:0) (SMP0178208)

Organism: Homo sapiens
Category: Metabolic

## Summary
Cardiolipin (CL) is an important component of the inner mitochondrial membrane where it constitutes about 20% of the total lipid composition. It is essential for the optimal function of numerous enzymes that are involved in mitochondrial energy metabolism (Wikipedia). Cardiolipin biosynthesis occurs mainly in the mitochondria, but there also exists an alternative synthesis route for CDP-diacylglycerol that takes place in the endoplasmic reticulum. This second route may supplement this pathway. All membrane-localized enzymes are coloured dark green in the image. First, dihydroxyacetone phosphate (or glycerone phosphate) from glycolysis is used by the cytosolic enzyme glycerol-3-phosphate dehydrogenase [NAD(+)] to synthesize sn-glycerol 3-phosphate. Second, the mitochondrial outer membrane enzyme glycerol-3-phosphate acyltransferase esterifies an acyl-group to the sn-1 position of sn-glycerol 3-phosphate to form 1-acyl-sn-glycerol 3-phosphate (lysophosphatidic acid or LPA). Third, the enzyme 1-acyl-sn-glycerol-3-phosphate acyltransferase converts LPA into phosphatidic acid (PA or 1,2-diacyl-sn-glycerol 3-phosphate) by esterifying an acyl-group to the sn-2 position of the glycerol backbone. PA is then transferred to the inner mitochondrial membrane to continue cardiolipin synthesis. Fourth, magnesium-dependent phosphatidate cytidylyltransferase catalyzes the conversion of PA into CDP-diacylglycerol. Fifth, CDP-diacylglycerol--glycerol-3-phosphate 3-phosphatidyltransferase synthesizes phosphatidylglycerophosphate (PGP). Sixth, phosphatidylglycerophosphatase and protein-tyrosine phosphatase dephosphorylates PGP to form phosphatidylglycerol (PG). Last, cardiolipin synthase catalyzes the synthesis of cardiolipin by transferring a phosphatidyl group from a second CDP-diacylglycerol to PG. It requires a divalent metal cation cofactor.

## References
PMID 16678169, PMID 21173190, PMID 22409430, PMID 18238778, PMID 24549054, PMID 7772607, PMID 14702039, PMID 17974005